AGORA2 Escherichia coli O103H2 str CVM9450: Inositol phosphate metabolism
Organism: Escherichia coli O103H2 str CVM9450
9 reactions and 9 genes.

- H2O + 1-phosphatidyl-1D-myo-inositol 3,4-bisphosphate(5-) -> 1-phosphatidyl-1D-myo-inositol 3-phosphate(3-) + phosphate in the cytosol. 1-Phosphatidyl-1D-Myo-Inositol-3, 4-Bisphosphate 4-Phosphohydrolase (EC 3.1.3.66), encoded by BD93_RS19850.
- ATP + 1D-myo-inositol 1,4,5-trisphosphate(6-) -> ADP + H+ + 1D-myo-inositol 1,3,4,5-tetrakisphosphate(8-) in the cytosol. Inositol-1, 4, 5-Trisphosphate 3-Kinase, encoded by WP_000570563.1 or BD93_RS00230.
- H2O + 1D-myo-inositol 1-phosphate(2-) -> myo-inositol + phosphate in the cytosol. Myo-Inositol 1-Phosphatase (EC 3.1.3.25), encoded by BD93_RS14450.
- H2O + 1D-myo-Inositol 3,4-bisphosphate -> 1D-myo-inositol 3-phosphate(2-) + phosphate in the cytosol. Inositol-3, 4-Bisphosphate 4-Phosphatase (EC 3.1.3.66), encoded by BD93_RS19850.
- H2O + 1D-myo-inositol 3-phosphate(2-) -> myo-inositol + phosphate in the cytosol. Myo-Inositol 3-Phosphatase (EC 3.1.3.25), encoded by BD93_RS14450.
- H2O + 1D-myo-inositol 4-phosphate(2-) -> myo-inositol + phosphate in the cytosol. Myo-Inositol 4-Phosphatase (EC 3.1.3.25), encoded by BD93_RS14450.
- H2O + myo-inositol hexakisphosphate(12-) <-> myo-inositol 1,3,4,5,6-pentakisphosphate(10-) + phosphate in the cytosol. myo-Inositol-hexakisphosphate 6-phosphohydrolase, encoded by BD93_RS07850 or WP_001132949.1.
- H2O + 1-phosphatidyl-1D-myo-inositol 3,4,5-trisphosphate(7-) <-> phosphatidylinositol 4,5-bisphosphate + phosphate in the cytosol. Phosphatidylinositol-3,4,5-trisphosphate 3-phosphohydrolase, encoded by WP_000491501.1.
- ATP + 1-phosphatidyl-1D-myo-inositol 4-phosphate(3-) <-> ADP + H+ + phosphatidylinositol 4,5-bisphosphate in the cytosol. ATP:1-phosphatidyl-1D-myo-inositol-4-phosphate 5-phosphotransferase, encoded by WP_000193393.1 or WP_000818618.1.